One subsystem of Paracoccus_lumpedNitrification_completeMedia (Riemer1818/cattlelyst_models_2021), a genome-scale metabolic model of Paracoccus denitrificans: 4 reactions and 3 genes.
The model file names no subsystems; reactions are grouped by the subsystem or pathway that their identifiers have in BiGG, VMH, KEGG or MetaCyc, so a group may be only a fragment of its pathway.

- O2 + 3,4,6-Trichlorocatechol <-> 2 H+ + 2,3,5-Trichloro-cis,cis-muconate in the cytosol_0. catechol:oxygen 1,2-oxidoreductase (EC 1.13.11.1), encoded by fig|266.10.peg.366.
- cis-2-Chlorodienelactone <-> trans-2-Chlorodienelactone in the cytosol_0. cis 2 Chloro 4 carboxymethylenebut 2 en 1 4 olide cis trans isomerase (EC 5.2.1.10), encoded by fig|266.10.peg.3961 or fig|266.10.peg.2897.
- O2 + 4-Chlorocatechol <-> 2 H+ + 3-Chloro-cis,cis-muconate in the cytosol_0. rxn02969 (EC 1.13.11.1), encoded by fig|266.10.peg.366.
- O2 + 3-Chlorocatechol <-> 2 H+ + 2-Chloro-cis,cis-muconate in the cytosol_0. catechol:oxygen 1,2-oxidoreductase (EC 1.13.11.1), encoded by fig|266.10.peg.366.

Subsystem: Chlorocyclohexane and chlorobenzene degradation